A KEGG organism pathway
Organism: Streptomyces malaysiensis subsp. malaysiensis DSM 4137 (Prokaryotes > Bacteria > Actinomycetota > Streptomyces)
Derived from the reference map by orthology, which does not show that the pathway is active here.

Reactions:
alpha-Aminopropiononitrile => Alanine. alpha-Aminopropiononitrile + 2 H2O <=> Alanine + Ammonia (R03542, EC 3.5.5.1). Catalysed by nitrilase: SMALA_8274.
gamma-Amino-gamma-cyanobutanoate => Glutamate. gamma-Amino-gamma-cyanobutanoate + 2 H2O <=> Glutamate + Ammonia (R01887, EC 3.5.5.1). Catalysed by nitrilase: SMALA_8274.
L-Asparagine => L-Aspartate. L-Asparagine + H2O <=> L-Aspartate + Ammonia (R00485, EC 3.5.1.1). Catalysed by L-asparaginase: SMALA_6912.
3-Cyano-L-alanine => gamma-Glutamyl-beta-cyanoalanine. 3-Cyano-L-alanine + L-Glutamate <=> gamma-Glutamyl-beta-cyanoalanine + H2O (R03970, EC 2.3.2.2). Catalysed by gamma-glutamyltranspeptidase / glutathione hydrolase: SMALA_4782, SMALA_6067.
3-Aminopropiononitrile => gamma-Glutamyl-beta-aminopropiononitrile. 3-Aminopropiononitrile + L-Glutamate <=> gamma-Glutamyl-beta-aminopropiononitrile + H2O (R03971, EC 2.3.2.2). Catalysed by gamma-glutamyltranspeptidase / glutathione hydrolase: SMALA_4782, SMALA_6067.
Dhurrin => (S)-4-Hydroxymandelonitrile. Dhurrin + H2O <=> (S)-4-Hydroxymandelonitrile + beta-D-Glucose (R10035, EC 3.2.1.21). Catalysed by beta-glucosidase: SMALA_6720, SMALA_7205, SMALA_0299, SMALA_2389; beta-glucosidase: SMALA_2851, SMALA_7188.
Glycine <=> L-Serine. 5,10-Methylenetetrahydrofolate + Glycine + H2O <=> Tetrahydrofolate + L-Serine (R00945, EC 2.1.2.1). Catalysed by glycine hydroxymethyltransferase: SMALA_3317, SMALA_5309, SMALA_5439.
Prunasin => Mandelonitrile. Prunasin + H2O <=> Mandelonitrile + D-Glucose (R02558, EC 3.2.1.21). Catalysed by beta-glucosidase: SMALA_6720, SMALA_7205, SMALA_0299, SMALA_2389; beta-glucosidase: SMALA_2851, SMALA_7188.
Amygdalin => Prunasin. Prunasin + D-Glucose <=> Amygdalin + H2O (R02985, EC 3.2.1.21). Catalysed by beta-glucosidase: SMALA_6720, SMALA_7205, SMALA_0299, SMALA_2389; beta-glucosidase: SMALA_2851, SMALA_7188.
Lotaustralin => (2R)-2-Hydroxy-2-methylbutanenitrile. Lotaustralin + H2O <=> (2R)-2-Hydroxy-2-methylbutanenitrile + beta-D-Glucose (R10039, EC 3.2.1.21). Catalysed by beta-glucosidase: SMALA_6720, SMALA_7205, SMALA_0299, SMALA_2389; beta-glucosidase: SMALA_2851, SMALA_7188.
Linamarin => Acetone cyanohydrin. Linamarin + H2O <=> Acetone cyanohydrin + beta-D-Glucose (R10040, EC 3.2.1.21). Catalysed by beta-glucosidase: SMALA_6720, SMALA_7205, SMALA_0299, SMALA_2389; beta-glucosidase: SMALA_2851, SMALA_7188.

This pathway is Cyanoamino acid metabolism - Streptomyces malaysiensis subsp. malaysiensis DSM 4137.
KEGG pathway smal00460
Class: Metabolism > Metabolism of other amino acids
